De Novo Triacylglycerol Biosynthesis TG(20:3(8Z,11Z,14Z)/20:4(5Z,8Z,11Z,14Z)/20:4(8Z,11Z,14Z,17Z)) (SMP0035135, PW036037)

Organism: Homo sapiens
Category: Metabolite Pathway / Metabolic

Reactions:
1. NADH + Dihydroxyacetone phosphate + Hydrogen Ion => NAD + Glycerol 3-phosphate; catalysed by Glycerol-3-phosphate dehydrogenase [NAD(+)], cytoplasmic (GPD1)
2. Dihomo-gamma-Linolenoyl-CoA + Glycerol 3-phosphate => Coenzyme A + LPA(20:3(8Z,11Z,14Z)/0:0); catalysed by Glycerol-3-phosphate acyltransferase 1, mitochondrial (GPAM)
3. Arachidonyl-CoA + LPA(20:3(8Z,11Z,14Z)/0:0) => Coenzyme A + PA(20:3(8Z,11Z,14Z)/20:4(5Z,8Z,11Z,14Z)); catalysed by 1-acyl-sn-glycerol-3-phosphate acyltransferase alpha (AGPAT1)
4. PA(20:3(8Z,11Z,14Z)/20:4(5Z,8Z,11Z,14Z)) + Water => DG(20:3(8Z,11Z,14Z)/20:4(5Z,8Z,11Z,14Z)/0:0) + Phosphate; catalysed by Phosphatidate phosphatase LPIN1 (LPIN1)
5. DG(20:3(8Z,11Z,14Z)/20:4(5Z,8Z,11Z,14Z)/0:0) + Eicosatetraenoyl-CoA => Coenzyme A + TG(20:3(8Z,11Z,14Z)/20:4(5Z,8Z,11Z,14Z)/20:4(8Z,11Z,14Z,17Z)); catalysed by Diacylglycerol O-acyltransferase 1 (DGAT1)

Linked pathways:
Glycolysis via Dihydroxyacetone phosphate

Proteins:
Glycerol-3-phosphate acyltransferase 1, mitochondrial (GPAM, Q9HCL2); Glycerol-3-phosphate dehydrogenase [NAD(+)], cytoplasmic (GPD1, P21695); 1-acyl-sn-glycerol-3-phosphate acyltransferase alpha (AGPAT1, Q99943); Diacylglycerol O-acyltransferase 1 (DGAT1, O75907); Phosphatidate phosphatase LPIN1 (LPIN1, Q14693)

Metabolites:
Arachidonyl-CoA; Coenzyme A; DG(20:3(8Z,11Z,14Z)/20:4(5Z,8Z,11Z,14Z)/0:0); Dihomo-gamma-Linolenoyl-CoA; Dihydroxyacetone phosphate; Eicosatetraenoyl-CoA; Glycerol 3-phosphate; Hydrogen Ion; LPA(20:3(8Z,11Z,14Z)/0:0); NAD; NADH; PA(20:3(8Z,11Z,14Z)/20:4(5Z,8Z,11Z,14Z)); Phosphate; TG(20:3(8Z,11Z,14Z)/20:4(5Z,8Z,11Z,14Z)/20:4(8Z,11Z,14Z,17Z)); Water

Summary:
A triglyceride (TG, triacylglycerol, TAG, or triacylglyceride) is an ester derived from glycerol and three fatty acids. Triglycerides are the main constituents of body fat in humans and other animals, as well as vegetable fat. They are also present in the blood to enable the bidirectional transference of adipose fat and blood glucose from the liver, and are a major component of human skin oils. (Wikipedia) De novo biosynthesis of triglycerides is also known as the phosphatidic acid pathway, and it is mainly associated with the liver and adipose tissue. All membrane-localized enzymes are coloured dark green in the image. First, dihydroxyacetone phosphate (or glycerone phosphate) from glycolysis is used by the cytosolic enzyme glycerol-3-phosphate dehydrogenase [NAD(+)] to synthesize sn-glycerol 3-phosphate. Second, the mitochondrial outer membrane enzyme glycerol-3-phosphate acyltransferase esterifies an acyl-group to the sn-1 position of sn-glycerol 3-phosphate to form 1-acyl-sn-glycerol 3-phosphate (lysophosphatidic acid or LPA). The next three steps are localized to the endoplasmic reticulum membrane. The enzyme 1-acyl-sn-glycerol-3-phosphate acyltransferase converts LPA into phosphatidic acid (1,2-diacyl-sn-glycerol 3-phosphate) by esterifying an acyl-group to the sn-2 position of the glycerol backbone. Next, magnesium-dependent phosphatidate phosphatase catalyzes the conversion of phosphatidic acid into diacylglycerol. Last, the enzyme diacylglycerol O-acyltransferase synthesizes triacylglycerol from diacylglycerol and a fatty acyl-CoA.

References:
PMID 18238778, PMID 21873652, PMID 16214399, PMID 8944226, PMID 24549054, PMID 7772607, PMID 14702039, PMID 17974005